AGORA2 Escherichia coli FRIK1985: Reactions with no subsystem
Organism: Escherichia coli FRIK1985
39 reactions and 21 genes.

1. ATP synthase (four protons for one ATP), periplasmatic (ATPS4pp)
   ADP [cytosol] + 4 H+ [periplasm] + phosphate [cytosol] -> ATP [cytosol] + H2O [cytosol] + 3 H+ [cytosol]

2. cytochrome oxidase bd (ubiquinol-8: 2 protons), periplasmatic (CYTBDpp)
   2 H+ [cytosol] + 0.5 O2 [cytosol] + Ubiquinol-8 [cytosol] -> H2O [cytosol] + 2 H+ [periplasm] + Ubiquinone-8 [cytosol]

3. formate dehydrogenase (quinone-8: 2 protons), periplasmatic (FDH2pp)
   Formate [cytosol] + 3 H+ [cytosol] + Ubiquinone-8 [cytosol] -> CO2 [cytosol] + 2 H+ [periplasm] + Ubiquinol-8 [cytosol]

4. FMNH2-dependent monooxygenase (FDMO), EC 1.14.14.5
   Reduced FMN + Isethionic acid + O2 -> FMN + glycolaldehyde + H2O + H+ + Sulfite  (cytosol)
   Genes: WP_000055981.1 or ECFRIK1985_RS06810

5. FMNH2-dependent monooxygenase (methanesulfonate) (FDMO2), EC 1.14.14.34, 1.14.14.5, 1.14.14.
   Reduced FMN + methanesulfonate + O2 -> formaldehyde + FMN + H2O + H+ + Sulfite  (cytosol)
   Genes: ECFRIK1985_RS06810 or WP_000055981.1

6. FMNH2-dependent monooxygenase (ethanesulfonate) (FDMO3)
   ethanesulfonate + Reduced FMN + O2 -> Acetaldehyde + FMN + H2O + H+ + Sulfite  (cytosol)
   Genes: WP_000055981.1 or ECFRIK1985_RS06810

7. FMNH2-dependent monooxygenase (butanesulfonate) (FDMO4), EC 1.14.14.5
   butanesulfonate + Reduced FMN + O2 -> Butanal + FMN + H2O + H+ + Sulfite  (cytosol)
   Genes: ECFRIK1985_RS06810 or WP_000055981.1

8. FMN-dependent monooxygenase (hexanesulfonate) (FDMO5)
   Reduced FMN + hexanesulfonate + O2 -> FMN + H2O + H+ + hexanal + Sulfite  (cytosol)
   Genes: WP_000055981.1 or ECFRIK1985_RS06810

9. FMNH2-dependent monooxygenase (sulfoacetate) (FDMO6)
   Reduced FMN + O2 + sulfoacetate -> FMN + glyoxylate + H2O + H+ + Sulfite  (cytosol)
   Genes: ECFRIK1985_RS06810 or WP_000055981.1

10. Fe2 NAD oxidoreductase (FE2DH)
   2 Fe2+ + H+ + NAD+ <-> 2 Fe3+ + NADH  (cytosol)
   Genes: ECFRIK1985_RS06025

11. bio1
   0.0030965 10-Formyltetrahydrofolate + 0.0030965 2-Demethylmenaquinone 8 + 0.0030965 5-Methyltetrahydrofolate + 0.0030965 acyl carrier protein + 0.025011 Peptidoglycan polymer (n subunits) + 0.0030965 Adenosylcobalamin + 0.42793 L-alanine + 0.0030965 S-Adenosyl-L-methionine + 0.2467 L-arginine + 0.20083 L-asparagine + 0.20083 L-aspartate + 40.1102 ATP + 0.0030965 calcium(2+) + 0.0030965 Chloride + 0.010648 cardiolipin (tetraoctadecanoyl, n-C18:0) + 0.010648 cardiolipin (14-methyl-hexadecanoyl, anteiso-C17) + 0.010648 cardiolipin (15-methyl-hexadecanoyl, iso-C17) + 0.0030965 CoA + 0.0030965 Co2+ + 0.025011 core oligosaccharide lipid A + 0.084104 CTP + 0.0030965 Cu2+ + 0.076147 L-cysteine + 0.015925 dATP + 0.016117 dCTP + 0.016117 dGTP + DNA replication + 0.02504 dTDP-L-rhamnose + 0.015925 dTTP + 0.0030965 FAD + 0.0030965 Fe2+ + 0.0030965 Fe3+ + 0.21909 L-glutamine + 0.21909 L-glutamate + 0.50987 Glycine + 0.0030965 Reduced glutathione + 0.13541 GTP + 35.5403 H2O + 0.079264 L-histidine + 0.2418 L-isoleucine + 0.0030965 potassium + 0.02504 KDO(2)-lipid IV(A) with laurate + 0.37539 L-leucine + 0.28544 L-lysine + 0.1278 L-methionine + 0.0030965 magnesium + 0.0030965 Mn2+ + 0.0030965 Menaquinone 8 + 0.0030965 NAD+ + 0.0030965 NADP+ + 0.010648 phosphatidylethanolamine (dioctadecanoyl, n-C18:0) + 0.010648 Phosphatidylethanolamine (14-methyl-hexadecanoyl, anteiso-C17) + 0.010648 Phosphatidylethanolamine (15-methyl-hexadecanoyl, iso-C17) + 0.010648 Phosphatidylglycerol (dioctadecanoyl, n-C18:0) + 0.010648 Phosphatidylglycerol (14-methyl-hexadecanoyl, anteiso-C17) + 0.010648 Phosphatidylglycerol (15-methyl-hexadecanoyl, iso-C17) + 0.15452 L-phenylalanine + 0.0030965 Protoheme + 0.18435 L-proline + Protein biosynthesis + 0.0030965 Putrescine + 0.0030965 Pyridoxal 5-phosphate + 0.0030965 Ubiquinone-8 + 0.0030965 Riboflavin + RNA transcription + 0.17946 L-serine + 0.0030965 Siroheme + 0.0030965 sulfate + 0.0030965 Spermidine + 0.0030965 5,6,7,8-Tetrahydrofolate + 0.0030965 Thiamine diphosphate + 0.21107 L-threonine + 0.047202 L-tryptophan + 0.12068 L-tyrosine + 0.025011 Undecaprenyl diphosphate + 0.090832 UTP + 0.35223 L-valine + 0.0030965 Zinc -> 0.025011 Peptidoglycan polymer (n-1 subunits) + 40 ADP + 0.0030965 apoprotein + Produced biomass + 0.0030965 Cobinamide + 0.0030965 5,6-Dimethylbenzimidazole + 40 H+ + 39.9969 phosphate + 0.4846 Diphosphate  (cytosol)

12. flavin reductase (NAD) (FLVRx), EC 1.5.1.36, 1.5.1.41
   H+ + NADH + Riboflavin -> NAD+ + Reduced riboflavin  (cytosol)
   Genes: ECFRIK1985_RS04315

13. frdo (FRDO), EC 1.18.1.2
   Reduced ferredoxin + NADP+ -> Oxidized ferredoxin + H+ + NADPH  (cytosol)
   Genes: ECFRIK1985_RS27375 or WP_000796310.1 or WP_001287050.1

14. hydrogen:ferredoxin oxidoreductase (HYD4), EC 1.12.7.2
   Reduced ferredoxin -> Oxidized ferredoxin + Hydrogen  (cytosol)

15. hydrogenase (ubiquinone-8: 2 protons), periplasmatic (HYD1pp)
   Hydrogen [cytosol] + 2 H+ [cytosol] + Ubiquinone-8 [cytosol] -> 2 H+ [periplasm] + Ubiquinol-8 [cytosol]

16. Hydrogenase (menaquinone8: 2 protons), periplasmatic (HYD2pp)
   Hydrogen [cytosol] + 2 H+ [cytosol] + Menaquinone 8 [cytosol] -> 2 H+ [periplasm] + Menaquinol 8 [cytosol]

17. Cytochrome oxidase, proton pump (Menaquinol), periplasmatic (CYOmqpp)
   4 H+ [cytosol] + Menaquinol 8 [cytosol] + 0.5 O2 [cytosol] -> H2O [cytosol] + 4 H+ [periplasm] + Menaquinone 8 [cytosol]

18. NADH dehydrogenase (menaquinone-8 & 0 protons) (NADH10), EC 1.6.5.3
   H+ + Menaquinone 8 + NADH -> Menaquinol 8 + NAD+  (cytosol)
   Genes: WP_001301763.1 or ECFRIK1985_RS08985

19. cytochrome oxidase bd (menaquinol-8: 2 protons), periplasmatic (CYTBD2pp)
   2 H+ [cytosol] + Menaquinol 8 [cytosol] + 0.5 O2 [cytosol] -> H2O [cytosol] + 2 H+ [periplasm] + Menaquinone 8 [cytosol]

20. Dimethyl sulfoxide reductase (Menaquinol 8) (DMSOR1), EC 1.8.5.3
   Dimethyl sulfoxide + Menaquinol 8 -> Dimethyl sulfide + H2O + Menaquinone 8  (cytosol)
   Genes: (ECFRIK1985_RS19560 or ECFRIK1985_RS06610) and (ECFRIK1985_RS06615 or ECFRIK1985_RS19555) and (ECFRIK1985_RS06620 or ECFRIK1985_RS19550)

21. Dimethyl sulfoxide reductase (Menaquinol), periplasmatic (DMSORmqpp)
   Dimethyl sulfoxide [periplasm] + Menaquinol 8 [cytosol] -> Dimethyl sulfide [periplasm] + H2O [periplasm] + Menaquinone 8 [cytosol]

22. Ammonia-forming cytochrome c nitrite reductase, periplasmic (Menaquinol), periplasmatic (NO2rPmqpp)
   2 H+ [periplasm] + 3 Menaquinol 8 [cytosol] + Nitrite [periplasm] -> 2 H2O [periplasm] + 3 Menaquinone 8 [cytosol] + Ammonium [periplasm]

23. Nitrate reductase (Menaquinol-8), periplasmatic (NO3R2pp)
   2 H+ [cytosol] + Menaquinol 8 [cytosol] + Nitrate [cytosol] -> H2O [cytosol] + 2 H+ [periplasm] + Menaquinone 8 [cytosol] + Nitrite [cytosol]

24. Cytochrome c nitrite reductase (NTRIR5), EC 1.7.2.2
   6 Ferricytochrome c + 2 H2O + Ammonium <-> 6 Ferrocytochrome C + 8 H+ + Nitrite  (cytosol)
   Genes: ECFRIK1985_RS28255

25. Respiratory nitrate reductase, periplasmic (Menaquinol), periplasmatic (NO3rPmqpp)
   Menaquinol 8 [cytosol] + Nitrate [periplasm] -> H2O [periplasm] + Menaquinone 8 [cytosol] + Nitrite [periplasm]

26. Ammonia-forming cytochrome c nitrite reductase, periplasmic (Ubiquinol), periplasmatic (NO2rPuqpp)
   2 H+ [periplasm] + Nitrite [periplasm] + 3 Ubiquinol-8 [cytosol] -> 2 H2O [periplasm] + Ammonium [periplasm] + 3 Ubiquinone-8 [cytosol]

27. Trimethylamine N-oxide reductase (menaquinol 8) (TMAOR1), EC 1.6.6.9
   H+ + Menaquinol 8 + Trimethylamine N-oxide -> H2O + Menaquinone 8 + trimethylamine  (cytosol)
   Genes: (ECFRIK1985_RS06610 or ECFRIK1985_RS19560) and (ECFRIK1985_RS06620 or ECFRIK1985_RS19550) and (ECFRIK1985_RS06615 or ECFRIK1985_RS19555)

28. Trimethylamine N-oxide reductase menaquinol 8 (extracellular) irreversible, periplasmatic (TMAOR1epp)
   H+ [periplasm] + Menaquinol 8 [cytosol] + Trimethylamine N-oxide [periplasm] -> H2O [periplasm] + Menaquinone 8 [cytosol] + trimethylamine [periplasm]

29. Trimethylamine N-oxide reductase demethylmenaquinol 8 (extracellular), periplasmatic (TMAOR2epp)
   2-Demethylmenaquinol 8 [cytosol] + H+ [periplasm] + Trimethylamine N-oxide [periplasm] <-> 2-Demethylmenaquinone 8 [cytosol] + H2O [periplasm] + trimethylamine [periplasm]

30. Hydrogenase (Demethylmenaquinone-8: 2 protons) (HYD3), EC 1.12.99.6
   2-Demethylmenaquinone 8 + Hydrogen -> 2-Demethylmenaquinol 8  (cytosol)
   Genes: (ECFRIK1985_RS22165 or ECFRIK1985_RS07585) and (ECFRIK1985_RS22150 or ECFRIK1985_RS07590)

31. Dimethyl sulfoxide reductase (Demethylmenaquinol 8) (DMSOR2), EC 1.8.5.3
   2-Demethylmenaquinol 8 + Dimethyl sulfoxide -> 2-Demethylmenaquinone 8 + Dimethyl sulfide + H2O  (cytosol)
   Genes: (ECFRIK1985_RS19550 or ECFRIK1985_RS06620) and (ECFRIK1985_RS19555 or ECFRIK1985_RS06615) and (ECFRIK1985_RS19560 or ECFRIK1985_RS06610)

32. NADH dehydrogenase (demethylmenaquinone-8 & 0 protons) (NADH9), EC 1.6.5.3
   2-Demethylmenaquinone 8 + H+ + NADH -> 2-Demethylmenaquinol 8 + NAD+  (cytosol)
   Genes: WP_001301763.1 or ECFRIK1985_RS08985

33. Dimethyl sulfoxide reductase (2-demethylmenaquinone), periplasmatic (DMSORdmqpp)
   2-Demethylmenaquinol 8 [cytosol] + Dimethyl sulfoxide [periplasm] -> 2-Demethylmenaquinone 8 [cytosol] + Dimethyl sulfide [periplasm] + H2O [periplasm]

34. Trimethylamine N-oxide reductase (demethylmenaquinol 8) (TMAOR2), EC 1.6.6.9
   2-Demethylmenaquinol 8 + H+ + Trimethylamine N-oxide -> 2-Demethylmenaquinone 8 + H2O + trimethylamine  (cytosol)
   Genes: (ECFRIK1985_RS06615 or ECFRIK1985_RS19555) and (ECFRIK1985_RS19550 or ECFRIK1985_RS06620) and (ECFRIK1985_RS06610 or ECFRIK1985_RS19560)

35. NADH dehydrogenase (ubiquinone-8 ) (NADH5), EC 1.6.5.3
   H+ + NADH + Ubiquinone-8 -> NAD+ + Ubiquinol-8  (cytosol)
   Genes: WP_001301763.1 or ECFRIK1985_RS08985

36. NADH dehydrogenase (ubiquinone-8 & 3.5 protons), periplasmatic (NADH6pp)
   4.5 H+ [cytosol] + NADH [cytosol] + Ubiquinone-8 [cytosol] -> 3.5 H+ [periplasm] + NAD+ [cytosol] + Ubiquinol-8 [cytosol]

37. Nitrate reductase (Ubiquinol-8), periplasmatic (NO3R1pp)
   2 H+ [cytosol] + Nitrate [cytosol] + Ubiquinol-8 [cytosol] -> H2O [cytosol] + 2 H+ [periplasm] + Nitrite [cytosol] + Ubiquinone-8 [cytosol]

38. Respiratory nitrate reductase, periplasmic (Ubiquinol), periplasmatic (NO3rPuqpp)
   Nitrate [periplasm] + Ubiquinol-8 [cytosol] -> H2O [periplasm] + Nitrite [periplasm] + Ubiquinone-8 [cytosol]

39. sn-glycerol 3-phosphate:quinone oxidoreductase (SNG3PQOR)
   Glycerol 3-phosphate + Chinone <-> Dihydroxyacetone phosphate + Hydroquinone  (cytosol)
   Genes: WP_000448121.1